Model Exported from COBRA Toolbox (hongzhonglu/yeast_GEM_multi_omics_analysis): Vitamin b6 metabolism
Organism: Saccharomyces cerevisiae S288C
9 reactions and 5 genes.

- 4-(phosphonooxy)-L-threonine + H2O -> 4-hydroxy-L-threonine + phosphate in the cytoplasm. 4-hydroxy-L-threonine synthase, encoded by THR4.
- oxygen + pyridoxine 5'-phosphate -> hydrogen peroxide + pyridoxal 5'-phosphate in the cytoplasm. pyridoxine 5'-phosphate oxidase, encoded by PDX3. rxnDirection curated (PR #227)
- D-ribulose 5-phosphate + glyceraldehyde 3-phosphate + L-glutamine <-> H+ + 3 H2O + L-glutamate + phosphate + pyridoxal 5'-phosphate in the cytoplasm. D-ribulose 5-phosphate,D-glyceraldehyde 3-phosphate pyridoxal 5-phosphate-lyase, encoded by SNZ3 or SNZ2. added after new annotation (PR #142)
- oxygen + pyridoxine -> hydrogen peroxide + pyridoxal in the cytoplasm. pyridoxine oxidase, encoded by PDX3.
- ammonium + 2 H2O + 0.5 oxygen + pyridoxal -> 2 hydrogen peroxide + pyridoxamine in the cytoplasm. pyridoxal oxidase, encoded by PDX3.
- ATP + pyridoxamine -> ADP + H+ + pyridoxamine 5'-phosphate in the cytoplasm. pyridoxamine kinase, encoded by BUD17.
- H2O + oxygen + pyridoxamine 5'-phosphate -> ammonium + hydrogen peroxide + pyridoxal 5'-phosphate in the cytoplasm. pyridoxamine 5'-phosphate oxidase, encoded by PDX3.
- H2O + pyridoxamine 5'-phosphate -> phosphate + pyridoxamine in the cytoplasm. pyridoxamine phosphatase, no gene assigned.
- ATP + pyridoxal -> ADP + H+ + pyridoxal 5'-phosphate in the cytoplasm. pyridoxal kinase, encoded by BUD17.